A KEGG organism pathway
Organism: Paludibacter propionicigenes (Prokaryotes > Bacteria > Bacteroidota > Paludibacter)
Derived from the reference map by orthology, which does not show that the pathway is active here.

Reactions:
- Nitrogen => Ammonia. 16 ATP + Nitrogen + 8 Reduced ferredoxin + 8 H+ + 16 H2O <=> 16 Orthophosphate + 16 ADP + 8 Oxidized ferredoxin + 2 Ammonia + Hydrogen (R05185, EC 1.18.6.1). Catalysed by nitrogenase delta subunit: Palpr_1362; nitrogenase molybdenum-iron protein alpha chain: Palpr_1363, Palpr_1426; nitrogenase iron protein NifH: Palpr_1366, Palpr_1423; nitrogenase molybdenum-iron protein beta chain: Palpr_1361, Palpr_1427.

Name of this pathway: Nitrogen cycle - Paludibacter propionicigenes
KEGG pathway ppn01310
Class: Pathway map

This map is essentially the same as map00910 Nitrogen metabolism, but an emphasis here is how chemical compounds are transformed as a biogeochemical cycle and how different microorganisms are involved in specific transformation processes represented by KEGG module M numbers. They include: nitrogen fixation of converting atmospheric nitrogen to ammonia by diazotrophs, such as Rhizobium and Klebsiella, nitrification or oxidation of ammonia to nitrite and nitrate by denitrifying bacteria, such as Nitrosospira, denitrification or reduction of nitrate ultimately to molecular nitrogen by denitrifying bacteria, such as Pseudomonas, dissimilatory nitrate reduction from nitrate to ammonia by many bacteria including Enterobacteria, and annamox or anaerobic ammonium oxidation for conversion of nitrite and ammonium ion directly to molecular nitrogen by certain Planctomycetota. In the nitrogen cycle, eukaryotes are involved only in the energy-consuming assimilatory nitrate reduction. More details of organism groups responsible for each transformation step can be viewed from Taxonomy mapping.

Modules complete in this genome:
- Nitrogen fixation, nitrogen => ammonia (M00175)
